One subsystem of SRR9222458.asm1 (Gibbons-Lab/2021_microbiome_course_data), a genome-scale metabolic model of an organism or community that the file does not name: 27 reactions and 18 genes.
The model file names no subsystems; reactions are grouped by the subsystem or pathway that their identifiers have in BiGG, VMH, KEGG or MetaCyc, so a group may be only a fragment of its pathway.

1. D-alanine-D-alanine dipeptidase, EC 3.4.13.22
   D-Alanyl-D-alanine + H2O -> 2 D-Alanine  (cytosol)
   Genes: k141_125_30
   Rhea 20661, 20662; KEGG R07651; MetaNetX MNXR95675

2. L-alanyl-gamma-L-glutamate peptidase, EC 3.4.13.18
   L-alanine-L-glutamate + H2O -> L-Alanine + L-Glutamate  (cytosol)
   Rhea 29335, 29336; MetaNetX MNXR101011

3. Murein D,D-endopeptidase (murein5px4p) (periplasm)
   H2O + Two disacharide linked murein units, pentapeptide crosslinked tetrapeptide (A2pm->D-ala) (middle of chain) -> Two linked disacharide pentapeptide and tetrapeptide murein units (uncrosslinked, middle of chain)  (periplasm)
   Genes: k141_132_19 or k141_133_65 or k141_15_2
   MetaNetX MNXR101436

4. Murein D,D-endopeptidase (murein4px4px4p) (periplasm)
   H2O + Three disacharide linked murein units (tetrapeptide crosslinked tetrapeptide (A2pm->D-ala) & tetrapeptide corsslinked tetrapeptide (A2pm->D-ala)) (middle of chain) -> Three disacharide linked murein units (tetrapeptide crosslinked tetrapeptide (A2pm->D-ala), one uncrosslinked tetrapaptide) (middle of chain)  (periplasm)
   Genes: k141_132_19 or k141_133_65 or k141_15_2
   MetaNetX MNXR143211

5. Murein lytic transglycosylase (murein4px4p4p) (periplasm)
   Three disacharide linked murein units (tetrapeptide crosslinked tetrapeptide (A2pm->D-ala), one uncrosslinked tetrapaptide) (middle of chain) -> N-Acetyl-D-glucosamine(anhydrous)N-Acetylmuramyl-tetrapeptide + Two disacharide linked murein units, tetrapeptide corsslinked tetrapeptide (A2pm->D-ala) (middle of chain)  (periplasm)
   MetaNetX MNXR143248

6. N-Acetyl-D-glucosamine(anhydrous)N-Acetylmuramyl-tetrapeptide amidase (periplasm)
   N-Acetyl-D-glucosamine(anhydrous)N-Acetylmuramyl-tetrapeptide + H2O -> L-alanine-D-glutamate-meso-2,6-diaminoheptanedioate-D-alanine + N-Acetyl-D-glucosamine(anhydrous)N-Acetylmuramic acid  (periplasm)
   Genes: k141_163_260 or k141_25_33
   MetaNetX MNXR95546

7. Tetrapeptide (LalaDgluMdapDala) transport via ABC system (periplasm)
   L-alanine-D-glutamate-meso-2,6-diaminoheptanedioate-D-alanine [periplasm] + ATP [cytosol] + H2O [cytosol] -> L-alanine-D-glutamate-meso-2,6-diaminoheptanedioate-D-alanine [cytosol] + ADP [cytosol] + H+ [cytosol] + Phosphate [cytosol]
   Genes: k141_113_45 or (k141_113_47 and k141_144_18) or (k141_113_43 and k141_113_44 and k141_113_45 and k141_113_46) or (k141_113_43 and k141_113_44 and k141_113_45 and k141_113_46 and k141_144_20)
   MetaNetX MNXR95050

8. UDP-N-acetylmuramate:L-alanyl-gamma-D-glutamyl-meso-diaminopimelate-D-alanine ligase
   L-alanine-D-glutamate-meso-2,6-diaminoheptanedioate-D-alanine + ATP + UDP-N-acetylmuramate -> ADP + H+ + Phosphate + UDP-N-acetylmuramoyl-L-alanyl-D-gamma-glutamyl-meso-2,6-diaminopimelate-D-alanine  (cytosol)
   Genes: k141_64_30
   MetaNetX MNXR143441

9. UDP-N-acetylmuramoyl-L-alanyl-D-gamma-glutamyl-meso-2,6-diaminopimelate-D-alanine L,D-carboxypeptidase
   H2O + UDP-N-acetylmuramoyl-L-alanyl-D-gamma-glutamyl-meso-2,6-diaminopimelate-D-alanine -> D-Alanine + UDP-N-acetylmuramoyl-L-alanyl-D-gamma-glutamyl-meso-2,6-diaminopimelate  (cytosol)
   MetaNetX MNXR105116

10. GlcNAc-anhMurNAc tetrapeptide transport in via proton symport (periplasm)
   N-Acetyl-D-glucosamine(anhydrous)N-Acetylmuramyl-tetrapeptide [periplasm] + H+ [periplasm] -> N-Acetyl-D-glucosamine(anhydrous)N-Acetylmuramyl-tetrapeptide [cytosol] + H+ [cytosol]
   MetaNetX MNXR95549

11. N-Acetyl-D-glucosamine(anhydrous)N-Acetylmuramyl-tetrapeptide amidase
   N-Acetyl-D-glucosamine(anhydrous)N-Acetylmuramyl-tetrapeptide + H2O -> L-alanine-D-glutamate-meso-2,6-diaminoheptanedioate-D-alanine + N-Acetyl-D-glucosamine(anhydrous)N-Acetylmuramic acid  (cytosol)
   Genes: k141_25_33
   MetaNetX MNXR95546

12. N-Acetyl-D-glucosamine(anhydrous)N-Acetylmuramyl beta -1,4-N-acetylglucosaminidase
   N-Acetyl-D-glucosamine(anhydrous)N-Acetylmuramic acid + H2O -> N-Acetyl-D-glucosamine + 1,6-anhydrous-N-Acetylmuramate  (cytosol)
   MetaNetX MNXR95550

13. N-acetylglucosamine kinase, EC 2.7.1.59
   N-Acetyl-D-glucosamine + ATP -> N-Acetyl-D-glucosamine 6-phosphate + ADP + H+  (cytosol)
   Genes: k141_104_21 or k141_133_102
   Rhea 17417, 17418; KEGG R01201; MetaNetX MNXR95249

14. 1,6-anhydrous-N-Acetylmuramate kinase
   1,6-anhydrous-N-Acetylmuramate + ATP + H2O -> N-acetylmuramate 6-phosphate + ADP + H+  (cytosol)
   MetaNetX MNXR95840

15. N-Acetyl-D-glucosamine(anhydrous)N-Acetylmuramyl-tetrapeptide L,D-carboxypeptidase
   N-Acetyl-D-glucosamine(anhydrous)N-Acetylmuramyl-tetrapeptide + H2O -> D-Alanine + N-Acetyl-D-glucosamine(anhydrous)N-Acetylmuramyl-tripeptide  (cytosol)
   MetaNetX MNXR95547

16. N-Acetyl-D-glucosamine(anhydrous)N-Acetylmuramyl-tripeptide amidase
   N-Acetyl-D-glucosamine(anhydrous)N-Acetylmuramyl-tripeptide + H2O -> L-alanine-D-glutamate-meso-2,6-diaminoheptanedioate + N-Acetyl-D-glucosamine(anhydrous)N-Acetylmuramic acid  (cytosol)
   Genes: k141_25_33
   MetaNetX MNXR95543

17. UDP-N-acetylmuramate:L-alanyl-gamma-D-glutamyl-meso-diaminopimelate ligase
   L-alanine-D-glutamate-meso-2,6-diaminoheptanedioate + ATP + UDP-N-acetylmuramate -> ADP + H+ + Phosphate + UDP-N-acetylmuramoyl-L-alanyl-D-gamma-glutamyl-meso-2,6-diaminopimelate  (cytosol)
   Genes: k141_64_30
   MetaNetX MNXR143440

18. N-Acetyl-D-glucosamine(anhydrous)N-Acetylmuramyl-tripeptide beta -1,4-N-acetylglucosaminidase
   N-Acetyl-D-glucosamine(anhydrous)N-Acetylmuramyl-tripeptide + H2O -> N-Acetyl-D-glucosamine + 1,6-anhydrous-N-Acetylmuramyl-tripeptide  (cytosol)
   MetaNetX MNXR95544

19. Anhydrous-N-Acetylmuramyl-tripeptide amidase
   1,6-anhydrous-N-Acetylmuramyl-tripeptide + H2O -> L-alanine-D-glutamate-meso-2,6-diaminoheptanedioate + 1,6-anhydrous-N-Acetylmuramate  (cytosol)
   Genes: k141_25_33
   MetaNetX MNXR95792

20. N-Acetyl-D-glucosamine(anhydrous)N-Acetylmuramyl-tetrapeptide beta -1,4-N-acetylglucosaminidase
   N-Acetyl-D-glucosamine(anhydrous)N-Acetylmuramyl-tetrapeptide + H2O -> N-Acetyl-D-glucosamine + 1,6-anhydrous-N-Acetylmuramyl-tetrapeptide  (cytosol)
   MetaNetX MNXR95548

21. Anhydrous-N-Acetylmuramyl-tetrapeptide amidase
   1,6-anhydrous-N-Acetylmuramyl-tetrapeptide + H2O -> L-alanine-D-glutamate-meso-2,6-diaminoheptanedioate-D-alanine + 1,6-anhydrous-N-Acetylmuramate  (cytosol)
   Genes: k141_25_33
   MetaNetX MNXR95793

22. Murein D,D-endopeptidase (murein4px4p) (periplasm)
   H2O + Two disacharide linked murein units, tetrapeptide corsslinked tetrapeptide (A2pm->D-ala) (middle of chain) -> Two linked disacharide tetrapeptide murein units (uncrosslinked, middle of chain)  (periplasm)
   Genes: k141_132_19 or k141_133_65 or k141_15_2
   MetaNetX MNXR143210

23. Murein lytic transglycosylase (murein4p4p) (periplasm)
   Two linked disacharide tetrapeptide murein units (uncrosslinked, middle of chain) -> 2 N-Acetyl-D-glucosamine(anhydrous)N-Acetylmuramyl-tetrapeptide  (periplasm)
   MetaNetX MNXR143245

24. Murein L,D-endopeptidase (murein5px3p) (periplasm)
   H2O + Two disacharide linked murein units, pentapeptide corsslinked tripeptide (A2pm->A2pm) (middle of chain) -> Two linked disacharide pentapeptide and tripeptide murein units (uncrosslinked, middle of chain)  (periplasm)
   Genes: k141_113_32 or k141_54_36
   MetaNetX MNXR143243

25. Murein lytic transglycosylase (murein4p3p) (periplasm)
   Two linked disacharide tetrapeptide and tripeptide murein units (uncrosslinked, middle of chain) -> N-Acetyl-D-glucosamine(anhydrous)N-Acetylmuramyl-tripeptide + N-Acetyl-D-glucosamine(anhydrous)N-Acetylmuramyl-tetrapeptide  (periplasm)
   MetaNetX MNXR143246

26. N-Acetyl-D-glucosamine(anhydrous)N-Acetylmuramyl-tripeptide amidase (periplasm)
   N-Acetyl-D-glucosamine(anhydrous)N-Acetylmuramyl-tripeptide + H2O -> L-alanine-D-glutamate-meso-2,6-diaminoheptanedioate + N-Acetyl-D-glucosamine(anhydrous)N-Acetylmuramic acid  (periplasm)
   Genes: k141_163_260 or k141_25_33
   MetaNetX MNXR95543

27. Tripeptide (LalaDgluMdap) transport via ABC system (periplasm)
   L-alanine-D-glutamate-meso-2,6-diaminoheptanedioate [periplasm] + ATP [cytosol] + H2O [cytosol] -> L-alanine-D-glutamate-meso-2,6-diaminoheptanedioate [cytosol] + ADP [cytosol] + H+ [cytosol] + Phosphate [cytosol]
   Genes: k141_113_45 or (k141_113_47 and k141_144_18) or (k141_113_43 and k141_113_44 and k141_113_45 and k141_113_46 and k141_144_20)
   MetaNetX MNXR94970

Subsystem: Murein Recycling